Organism: Homo sapiens
Category: Metabolic

Steps
1. NADH + Dihydroxyacetone phosphate + Hydrogen Ion => NAD + Glycerol 3-phosphate; catalyst: Glycerol-3-phosphate dehydrogenase [NAD(+)], cytoplasmic (GPD1)
2. Tetradecanoyl-CoA + Glycerol 3-phosphate => Coenzyme A + LPA(14:0/0:0); catalyst: Glycerol-3-phosphate acyltransferase 1, mitochondrial (GPAM)
3. Linoleoyl-CoA + LPA(14:0/0:0) => Coenzyme A + PA(14:0/18:2(9Z,12Z)); catalyst: 1-acyl-sn-glycerol-3-phosphate acyltransferase alpha (AGPAT1)
4. Water + PA(14:0/18:2(9Z,12Z)) => DG(14:0/18:2(9Z,12Z)/0:0) + Phosphate; catalyst: Phosphatidate phosphatase LPIN1 (LPIN1)
5. Arachidonyl-CoA + DG(14:0/18:2(9Z,12Z)/0:0) => Coenzyme A + TG(14:0/18:2(9Z,12Z)/20:4(5Z,8Z,11Z,14Z)); catalyst: Diacylglycerol O-acyltransferase 1 (DGAT1)

Linked pathways
Glycolysis via Dihydroxyacetone phosphate

Proteins
Glycerol-3-phosphate acyltransferase 1, mitochondrial (GPAM, Q9HCL2); Glycerol-3-phosphate dehydrogenase [NAD(+)], cytoplasmic (GPD1, P21695); 1-acyl-sn-glycerol-3-phosphate acyltransferase alpha (AGPAT1, Q99943); Diacylglycerol O-acyltransferase 1 (DGAT1, O75907); Phosphatidate phosphatase LPIN1 (LPIN1, Q14693)

Metabolites
Arachidonyl-CoA; Coenzyme A; DG(14:0/18:2(9Z,12Z)/0:0); Dihydroxyacetone phosphate; Glycerol 3-phosphate; Hydrogen Ion; LPA(14:0/0:0); Linoleoyl-CoA; NAD; NADH; PA(14:0/18:2(9Z,12Z)); Phosphate; TG(14:0/18:2(9Z,12Z)/20:4(5Z,8Z,11Z,14Z)); Tetradecanoyl-CoA; Water

Description
A triglyceride (TG, triacylglycerol, TAG, or triacylglyceride) is an ester derived from glycerol and three fatty acids. Triglycerides are the main constituents of body fat in humans and other animals, as well as vegetable fat. They are also present in the blood to enable the bidirectional transference of adipose fat and blood glucose from the liver, and are a major component of human skin oils. (Wikipedia) De novo biosynthesis of triglycerides is also known as the phosphatidic acid pathway, and it is mainly associated with the liver and adipose tissue. All membrane-localized enzymes are coloured dark green in the image. First, dihydroxyacetone phosphate (or glycerone phosphate) from glycolysis is used by the cytosolic enzyme glycerol-3-phosphate dehydrogenase [NAD(+)] to synthesize sn-glycerol 3-phosphate. Second, the mitochondrial outer membrane enzyme glycerol-3-phosphate acyltransferase esterifies an acyl-group to the sn-1 position of sn-glycerol 3-phosphate to form 1-acyl-sn-glycerol 3-phosphate (lysophosphatidic acid or LPA). The next three steps are localized to the endoplasmic reticulum membrane. The enzyme 1-acyl-sn-glycerol-3-phosphate acyltransferase converts LPA into phosphatidic acid (1,2-diacyl-sn-glycerol 3-phosphate) by esterifying an acyl-group to the sn-2 position of the glycerol backbone. Next, magnesium-dependent phosphatidate phosphatase catalyzes the conversion of phosphatidic acid into diacylglycerol. Last, the enzyme diacylglycerol O-acyltransferase synthesizes triacylglycerol from diacylglycerol and a fatty acyl-CoA.

References
PMID 18238778, PMID 21873652, PMID 16214399, PMID 8944226, PMID 24549054, PMID 7772607, PMID 14702039, PMID 17974005

Pathway: De Novo Triacylglycerol Biosynthesis TG(14:0/18:2(9Z,12Z)/20:4(5Z,8Z,11Z,14Z)) (SMP0016616, PW017491)